P. dorei H1 (complicatedZ/CGP): Galactose metabolism
Organism: an organism or community that the file does not name
10 reactions and 14 genes.
The model file names no subsystems; reactions are grouped by the subsystem or pathway that their identifiers have in BiGG, VMH, KEGG or MetaCyc, so a group may be only a fragment of its pathway.

reaction | equation | compartment | EC | gene rule | PMID
rxn02314_c0: ATP:D-tagatose-6-phosphate 1-phosphotransferase | ATP + D-Tagatose 6-phosphate => ADP + H+ + D-Tagatose 1,6-biphosphate | cytosol | 2.7.1.11, 2.7.1.144, 2.7.1.56 | DHBNJBAL_03989 or DHBNJBAL_00091 or DHBNJBAL_00125 | -
rxn00214_c0: UDPglucose 4-epimerase | UDP-glucose <=> UDP-galactose | cytosol | 5.1.3.2 | DHBNJBAL_02484 or DHBNJBAL_01579 | -
rxn00358_c0: UDP-D-galactopyranose furanomutase | UDP-galactose <=> UDP-D-galacto-1,4-furanose | cytosol | 5.4.99.9 | DHBNJBAL_04018 | -
rxn06934_c0: Protein-N(pai)-phosphohistidine:sugar N(pai)-phosphotransferase | Dulcose + Protein N-pros-phosphohistidine <=> Galactitol 1-phosphate + Protein histidine | cytosol | 2.7.1.69 | DHBNJBAL_04764 | -
rxn03504_c0: N-Acetyl-D-galactosamine 6-phosphate amidohydrolase | H2O + N-Acetyl-D-galactosamine 6-phosphate <=> Acetate + D-Galactosamine 6-phosphate | cytosol | 3.5.1.25 | DHBNJBAL_02743 or DHBNJBAL_02852 | -
rxn02596_c0: a-galactosidase (stachyose) | H2O + Stachyose => Galactose + Melitose | cytosol | 3.2.1.22 | DHBNJBAL_03661 or DHBNJBAL_03670 or DHBNJBAL_04742 or DHBNJBAL_03677 | -
rxn00817_c0: melibiose galactohydrolase | H2O + Melibiose <=> D-Glucose + Galactose | cytosol | 3.2.1.22 | DHBNJBAL_03661 or DHBNJBAL_03670 or DHBNJBAL_04742 or DHBNJBAL_03677 | -
rxn00808_c0: ATP:D-galactose 1-phosphotransferase | ATP + Galactose => ADP + H+ + D-Galactose 1-phosphate | cytosol | 2.7.1.6 | DHBNJBAL_00695 | -
rxn00818_c0: Raffinose galactohydrolase | H2O + Melitose => Sucrose + Galactose | cytosol | 3.2.1.22 | DHBNJBAL_03661 or DHBNJBAL_03670 or DHBNJBAL_04742 or DHBNJBAL_03677 | -
rxn03838_c0: rxn03838 | H2O + Manninotriose => Galactose + Melibiose | cytosol | 3.2.1.22 | DHBNJBAL_03661 or DHBNJBAL_03670 or DHBNJBAL_04742 or DHBNJBAL_03677 | -

Genes: DHBNJBAL_03989, DHBNJBAL_00091, DHBNJBAL_00125, DHBNJBAL_02484, DHBNJBAL_01579, DHBNJBAL_04018, DHBNJBAL_04764, DHBNJBAL_03661, DHBNJBAL_03670, DHBNJBAL_04742, DHBNJBAL_03677, DHBNJBAL_02743, DHBNJBAL_02852, DHBNJBAL_00695